The Consensus Genome-Scale Metabolic Model of Yeast (hongzhonglu/digital_cell_course): Phenylalanine, tyrosine and tryptophan biosynthesis
Organism: Saccharomyces cerevisiae S288C
19 reactions and 14 genes.

1. 2-deoxy-D-arabino-heptulosonate 7-phosphate synthetase (r_0020), EC 2.5.1.54
   D-erythrose 4-phosphate + H2O + phosphoenolpyruvate -> 7-phospho-2-dehydro-3-deoxy-D-arabino-heptonic acid + phosphate  (mitochondrion)
   Genes: ARO3 [YDR035W] or ARO4 [YBR249C]

2. 3-deoxy-D-arabino-heptulosonate 7-phosphate synthetase (r_0042), EC 2.5.1.54
   D-erythrose 4-phosphate + H2O + phosphoenolpyruvate -> 7-phospho-2-dehydro-3-deoxy-D-arabino-heptonic acid + phosphate  (cytoplasm)
   Genes: ARO4 [YBR249C] or ARO3 [YDR035W]
   Evidence: PMID 2880280

3. 3-dehydroquinate synthase (r_0040), EC 1.1.1.25, 2.5.1.19, 2.7.1.71, 4.2.1.10, 4.2.3.4
   7-phospho-2-dehydro-3-deoxy-D-arabino-heptonic acid -> 3-dehydroquinate + phosphate  (cytoplasm)
   Genes: ARO1 [YDR127W]
   Evidence: PMID 6355828

4. 3-dehydroquinate dehydratase (r_0039), EC 1.1.1.25, 2.5.1.19, 2.7.1.71, 4.2.1.10, 4.2.3.4
   3-dehydroquinate -> 3-dehydroshikimate + H2O  (cytoplasm)
   Genes: ARO1 [YDR127W]

5. shikimate dehydrogenase (r_0996), EC 1.1.1.25, 2.5.1.19, 2.7.1.71, 4.2.1.10, 4.2.3.4
   3-dehydroshikimate + H+ + NADPH -> NADP(+) + shikimate  (cytoplasm)
   Genes: ARO1 [YDR127W]
   Evidence: PMID 6355828

6. prephenate dehydrogenase (NADP) (r_0939), EC 1.3.1.13
   NADP(+) + prephenate -> 3-(4-hydroxyphenyl)pyruvate + CO2 + NADPH  (cytoplasm)
   Genes: TYR1 [YBR166C]
   Evidence: PMID 2697638

7. tyrosine transaminase (r_2119), EC 2.6.1.57, 2.6.1.7
   3-(4-hydroxyphenyl)pyruvate + L-alanine <-> L-tyrosine + pyruvate  (cytoplasm)
   Genes: ARO9 [YHR137W]
   Evidence: PMID 9491082, 9491083

8. shikimate kinase (r_0997), EC 1.1.1.25, 2.5.1.19, 2.7.1.71, 4.2.1.10, 4.2.3.4
   ATP + shikimate -> 3-phosphoshikimic acid + ADP + H+  (cytoplasm)
   Genes: ARO1 [YDR127W]
   Evidence: PMID 6355828

9. 3-phosphoshikimate 1-carboxyvinyltransferase (r_0065), EC 1.1.1.25, 2.5.1.19, 2.7.1.71, 4.2.1.10, 4.2.3.4
   3-phosphoshikimic acid + phosphoenolpyruvate -> 5-O-(1-carboxyvinyl)-3-phosphoshikimic acid + phosphate  (cytoplasm)
   Genes: ARO1 [YDR127W]
   Evidence: PMID 6355828

10. chorismate synthase (r_0279), EC 4.2.3.5
   5-O-(1-carboxyvinyl)-3-phosphoshikimic acid -> chorismate + phosphate  (cytoplasm)
   Genes: ARO2 [YGL148W]
   Evidence: PMID 8971708

11. anthranilate synthase (r_0203), EC 4.1.3.27
   chorismate + L-glutamine -> anthranilate + H+ + L-glutamate + pyruvate  (cytoplasm)
   Genes: TRP2 [YER090W] and TRP3 [YKL211C]
   Evidence: PMID 8001582

12. anthranilate phosphoribosyltransferase (r_0202), EC 2.4.2.18
   anthranilate + PRPP -> diphosphate + N-(5-phospho-beta-D-ribosyl)anthranilate  (cytoplasm)
   Genes: TRP4 [YDR354W]

13. phosphoribosylanthranilate isomerase (r_0913), EC 5.3.1.24
   N-(5-phospho-beta-D-ribosyl)anthranilate -> 1-(2-carboxyphenylamino)-1-deoxy-D-ribulose 5-phosphate  (cytoplasm)
   Genes: TRP1 [YDR007W]
   Evidence: PMID 348687

14. indole-3-glycerol-phosphate synthase (r_0566), EC 4.1.1.48, 4.1.3.27
   1-(2-carboxyphenylamino)-1-deoxy-D-ribulose 5-phosphate + H+ -> 1-C-(indol-3-yl)glycerol 3-phosphate + CO2 + H2O  (cytoplasm)
   Genes: TRP3 [YKL211C]
   Evidence: PMID 6323449

15. tryptophan synthase (indoleglycerol phosphate) (r_1055), EC 4.2.1.20
   1-C-(indol-3-yl)glycerol 3-phosphate + L-serine -> glyceraldehyde 3-phosphate + H2O + L-tryptophan  (cytoplasm)
   Genes: TRP5 [YGL026C]
   Evidence: PMID 6342605

16. tryptophan transaminase (r_1056), EC 2.6.1.39, 2.6.1.57
   2-oxoglutarate + L-tryptophan -> indole-3-pyruvate + L-glutamate  (cytoplasm)
   Genes: ARO8 [YGL202W]
   Evidence: PMID 9491082, 9491083

17. phenylalanine transaminase (r_0851), EC 2.6.1.39, 2.6.1.57
   2-oxoglutarate + L-phenylalanine <-> keto-phenylpyruvate + L-glutamate  (cytoplasm)
   Genes: ARO8 [YGL202W]
   Evidence: PMID 9491082, 9491083
   Note: MetaNetX ID curated (PR #220)

18. chorismate mutase (r_0278), EC 5.4.99.5
   chorismate -> prephenate  (cytoplasm)
   Genes: ARO7 [YPR060C]
   Evidence: PMID 3027508

19. prephenate dehydratase (r_0938), EC 4.2.1.51
   H+ + prephenate -> CO2 + H2O + keto-phenylpyruvate  (cytoplasm)
   Genes: PHA2 [YNL316C]
   Evidence: PMID 7502583
   Note: MetaNetX ID curated (PR #220)